One subsystem of 230_or_mb1_mdr_rdr_dp_mb2_lib_bz_fix (JorgeAEP/JorgeEspejel_MasterThesis), a genome-scale metabolic model of an organism or community that the file does not name: 12 reactions and 5 genes.
The model file names no subsystems; reactions are grouped by the subsystem or pathway that their identifiers have in BiGG, VMH, KEGG or MetaCyc, so a group may be only a fragment of its pathway.

1. Dihydroxy acid dehydratase  2 3 dihydroxy 3 methylpentanoate
   (R)-2,3-Dihydroxy-3-methylpentanoate => R 2 Oxo 3 methylpentanoate + H2O  (cytosol)

2. Isoleucine dehydrogenase, EC 1.4.1.20, 1.4.1.9
   H2O + L-Isoleucine + Nicotinamide adenine dinucleotide <=> R 2 Oxo 3 methylpentanoate + H+ + Nicotinamide adenine dinucleotide - reduced + Ammonium  (cytosol)
   Genes: OLAFBI_04367

3. 3 hydroxyisobutyryl CoA hydrolase, EC 3.1.2.4
   H2O + S 3 Hydroxyisobutyryl CoA C25H38N7O18P3S => Coenzyme A + 2 H+ + 3-Hydroxy-2-methylpropanoate  (cytosol)

4. 3 hydroxyisobutyrate dehydrogenase
   3-Hydroxy-2-methylpropanoate + Nicotinamide adenine dinucleotide => 2-Methyl-3-oxopropanoate + H+ + Nicotinamide adenine dinucleotide - reduced  (cytosol)

5. Imidazole glycerol 3 phosphate synthase, EC 2.4.2.-, 4.1.3.-
   L-Glutamine + 5-[(5-phospho-1-deoxyribulos-1-ylamino)methylideneamino]-1-(5-phosphoribosyl)imidazole-4-carboxamide => 5-Amino-1-(5-Phospho-D-ribosyl)imidazole-4-carboxamide + D-erythro-1-(Imidazol-4-yl)glycerol 3-phosphate + L-Glutamate + H+  (cytosol)
   Genes: OLAFBI_00607

6. L methionine R oxide reductase  trdrd
   L methionine R oxide + Reduced thioredoxin => H2O + L-Methionine + Oxidized thioredoxin  (cytosol)

7. L methionine S oxide reductase  H2O2
   Hydrogen peroxide + L-Methionine => H2O + L Methionine S oxide  (cytosol)
   Genes: OLAFBI_00688

8. L methionine S oxide reductase  trdrd, EC 1.8.4.13, 1.8.4.14
   L Methionine S oxide + Reduced thioredoxin => H2O + L-Methionine + Oxidized thioredoxin  (cytosol)
   Genes: OLAFBI_00688

9. Methylmalonate semialdehyde dehydrogenase  acylating
   Coenzyme A + S Methylmalonate semialdehyde + Nicotinamide adenine dinucleotide => CO2 + Nicotinamide adenine dinucleotide - reduced + Propanoyl-CoA  (cytosol)

10. Phosphoribosyl AMP cyclohydrolase, EC 3.5.4.19
   H2O + 1-(5-Phosphoribosyl)-AMP => 1-(5-Phosphoribosyl)-5-[(5-phosphoribosylamino)methylideneamino]imidazole-4-carboxamide  (cytosol)
   Genes: OLAFBI_00608

11. Sulfinoalanine decarboxylase, EC 4.1.1.15, 4.1.1.29
   L-Cysteate + H+ => CO2 + Taurine  (cytosol)

12. 2 keto 4 methylthiobutyrate transamination
   2-keto-4-methylthiobutyrate + L-Aspartate => L-Methionine + Oxaloacetate  (cytosol)
   Genes: OLAFBI_02635

Subsystem: Amino acids and related molecules